One subsystem of ecYeastGEM_HiT (SysBioChalmers/workshops), a genome-scale metabolic model of Saccharomyces cerevisiae S288C: 8 reactions and 2 genes.

1. phosphatidylinositol 3-kinase (1-16:0, 2-16:1), vacuolar membrane (No1)
   1-phosphatidyl-1D-myo-inositol (1-16:0, 2-16:1) [vacuolar membrane] + ATP [vacuolar membrane] + 1.7361 prot_P22219 [cytoplasm] + 1.7361 prot_P22543 [cytoplasm] -> H+ [vacuolar membrane] + ADP [vacuolar membrane] + 1-phosphatidyl-1D-myo-inositol 3-phosphate (1-16:0, 2-16:1) [vacuolar membrane]
   Genes: VPS15 [YBR097W] and VPS34 [YLR240W]

2. phosphatidylinositol 3-kinase (1-16:1, 2-16:1), vacuolar membrane (No1)
   ATP [vacuolar membrane] + 1-phosphatidyl-1D-myo-inositol (1-16:1, 2-16:1) [vacuolar membrane] + 1.7361 prot_P22219 [cytoplasm] + 1.7361 prot_P22543 [cytoplasm] -> H+ [vacuolar membrane] + ADP [vacuolar membrane] + 1-phosphatidyl-1D-myo-inositol 3-phosphate (1-16:1, 2-16:1) [vacuolar membrane]
   Genes: VPS15 [YBR097W] and VPS34 [YLR240W]

3. phosphatidylinositol 3-kinase (1-18:0, 2-16:1), vacuolar membrane (No1)
   ATP [vacuolar membrane] + 1-phosphatidyl-1D-myo-inositol (1-18:0, 2-16:1) [vacuolar membrane] + 1.7361 prot_P22219 [cytoplasm] + 1.7361 prot_P22543 [cytoplasm] -> H+ [vacuolar membrane] + ADP [vacuolar membrane] + 1-phosphatidyl-1D-myo-inositol 3-phosphate (1-18:0, 2-16:1) [vacuolar membrane]
   Genes: VPS15 [YBR097W] and VPS34 [YLR240W]

4. phosphatidylinositol 3-kinase (1-18:1, 2-16:1), vacuolar membrane (No1)
   ATP [vacuolar membrane] + 1-phosphatidyl-1D-myo-inositol (1-18:1, 2-16:1) [vacuolar membrane] + 1.7361 prot_P22219 [cytoplasm] + 1.7361 prot_P22543 [cytoplasm] -> H+ [vacuolar membrane] + ADP [vacuolar membrane] + 1-phosphatidyl-1D-myo-inositol 3-phosphate (1-18:1, 2-16:1) [vacuolar membrane]
   Genes: VPS15 [YBR097W] and VPS34 [YLR240W]

5. phosphatidylinositol 3-kinase (1-16:0, 2-18:1), vacuolar membrane (No1)
   ATP [vacuolar membrane] + 1-phosphatidyl-1D-myo-inositol (1-16:0, 2-18:1) [vacuolar membrane] + 1.7361 prot_P22219 [cytoplasm] + 1.7361 prot_P22543 [cytoplasm] -> H+ [vacuolar membrane] + ADP [vacuolar membrane] + 1-phosphatidyl-1D-myo-inositol 3-phosphate (1-16:0, 2-18:1) [vacuolar membrane]
   Genes: VPS15 [YBR097W] and VPS34 [YLR240W]

6. phosphatidylinositol 3-kinase (1-16:1, 2-18:1), vacuolar membrane (No1)
   ATP [vacuolar membrane] + 1-phosphatidyl-1D-myo-inositol (1-16:1, 2-18:1) [vacuolar membrane] + 1.7361 prot_P22219 [cytoplasm] + 1.7361 prot_P22543 [cytoplasm] -> H+ [vacuolar membrane] + ADP [vacuolar membrane] + 1-phosphatidyl-1D-myo-inositol 3-phosphate (1-16:1, 2-18:1) [vacuolar membrane]
   Genes: VPS15 [YBR097W] and VPS34 [YLR240W]

7. phosphatidylinositol 3-kinase (1-18:0, 2-18:1), vacuolar membrane (No1)
   ATP [vacuolar membrane] + 1-phosphatidyl-1D-myo-inositol (1-18:0, 2-18:1) [vacuolar membrane] + 1.7361 prot_P22219 [cytoplasm] + 1.7361 prot_P22543 [cytoplasm] -> H+ [vacuolar membrane] + ADP [vacuolar membrane] + 1-phosphatidyl-1D-myo-inositol 3-phosphate (1-18:0, 2-18:1) [vacuolar membrane]
   Genes: VPS15 [YBR097W] and VPS34 [YLR240W]

8. phosphatidylinositol 3-kinase (1-18:1, 2-18:1), vacuolar membrane (No1)
   ATP [vacuolar membrane] + 1-phosphatidyl-1D-myo-inositol (1-18:1, 2-18:1) [vacuolar membrane] + 1.7361 prot_P22219 [cytoplasm] + 1.7361 prot_P22543 [cytoplasm] -> H+ [vacuolar membrane] + ADP [vacuolar membrane] + 1-phosphatidyl-1D-myo-inositol 3-phosphate (1-18:1, 2-18:1) [vacuolar membrane]
   Genes: VPS15 [YBR097W] and VPS34 [YLR240W]

Genes: VPS15, VPS34

Subsystem: Autophagy - other